GCF_964240515.1 (pascalaldo/bigg_models_data): Glycine and Serine Metabolism
Organism: an organism or community that the file does not name
11 reactions and 17 genes.
The model file names no subsystems; reactions are grouped by the subsystem or pathway that their identifiers have in BiGG, VMH, KEGG or MetaCyc, so a group may be only a fragment of its pathway.

1. 4-hydroxy-L-threonine aldolase (4HTHRA)
   4-Hydroxy-L-threonine <=> Glycolaldehyde + Glycine  (cytosol)

2. Alanine glyoxylate aminotransferase  irreversible (AGTi), EC 2.6.1.44
   L-Alanine + Glyoxylate <=> Glycine + Pyruvate  (cytosol)
   Genes: CLOINNGCF_964240515_05660

3. Glycine hydroxymethyltransferase, reversible (GHMT2r), EC 2.1.2.1
   L-Serine + 5,6,7,8-Tetrahydrofolate <=> Glycine + H2O + 5,10-Methylenetetrahydrofolate  (cytosol)
   Genes: CLOINNGCF_964240515_04360

4. D-serine dehydrogenase (DSERDHr)
   NADP+ + D-Serine <=> 2-Aminomalonate semialdehyde + H+ + NADPH  (cytosol)
   Genes: CLOINNGCF_964240515_20430

5. L-serine dehydrogenase (LSERDHr), EC 1.1.1.276
   NADP+ + L-Serine <=> 2-Aminomalonate semialdehyde + H+ + NADPH  (cytosol)
   Genes: CLOINNGCF_964240515_20430

6. Glycerate kinase (GLYCK2), EC 2.7.1.165, 2.7.1.31
   ATP + (R)-Glycerate => D-Glycerate 2-phosphate + ADP + H+  (cytosol)
   Genes: CLOINNGCF_964240515_16945

7. Homoserine dehydrogenase  NADH   irreversible (HSDxi), EC 1.1.1.3
   L-Aspartate 4-semialdehyde + H+ + NADH => L-Homoserine + NAD+  (cytosol)
   Genes: CLOINNGCF_964240515_09455

8. Phosphoglycerate dehydrogenase (PGCD), EC 1.1.1.95
   3-Phospho-D-glycerate + NAD+ => 3-Phosphohydroxypyruvate + H+ + NADH  (cytosol)
   Genes: CLOINNGCF_964240515_01805 or CLOINNGCF_964240515_06545 or CLOINNGCF_964240515_16545 or CLOINNGCF_964240515_21410 or CLOINNGCF_964240515_22665 or CLOINNGCF_964240515_23290 or (CLOINNGCF_964240515_20260 and CLOINNGCF_964240515_21410)

9. Phosphoserine transaminase (PSERT), EC 2.6.1.52
   3-Phosphohydroxypyruvate + L-Glutamate => 2-Oxoglutarate + O-Phospho-L-serine  (cytosol)
   Genes: CLOINNGCF_964240515_06540

10. Phosphoserine phosphatase (L-serine) (PSP_L), EC 3.1.3.3
   H2O + O-Phospho-L-serine => Phosphate + L-Serine  (cytosol)
   Genes: CLOINNGCF_964240515_15850

11. L-serine deaminase (SERD_L), EC 4.3.1.15, 4.3.1.17, 4.3.1.19
   L-Serine => Ammonium + Pyruvate  (cytosol)
   Genes: CLOINNGCF_964240515_05815 or CLOINNGCF_964240515_12260 or CLOINNGCF_964240515_14825

Genes: CLOINNGCF_964240515_05660, CLOINNGCF_964240515_20430, CLOINNGCF_964240515_04360, CLOINNGCF_964240515_16945, CLOINNGCF_964240515_09455, CLOINNGCF_964240515_01805, CLOINNGCF_964240515_06545, CLOINNGCF_964240515_16545, CLOINNGCF_964240515_21410, CLOINNGCF_964240515_22665, CLOINNGCF_964240515_23290, CLOINNGCF_964240515_20260, CLOINNGCF_964240515_06540, CLOINNGCF_964240515_15850, CLOINNGCF_964240515_05815, CLOINNGCF_964240515_12260, CLOINNGCF_964240515_14825